Leuconostoc citreum 1300 LCIT 132 3537 30873 (ModelSEED/AGORA2_models): Cholesterol metabolism
Organism: Leuconostoc citreum
3 reactions and 3 genes.
The model file names no subsystems; reactions are grouped by the subsystem or pathway that their identifiers have in BiGG, VMH, KEGG or MetaCyc, so a group may be only a fragment of its pathway.

reaction | equation | compartment | EC | gene rule | PMID
farnesyl-diphosphate:farnesyl-diphosphate farnesyltransferase (4,4-diapophytoene forming) | 2 Farnesyl diphosphate -> Dehydrosqualene + 2 Diphosphate | cytoplasm | - | ADC70_RS08750 | -
Farnesyltranstransferase | Farnesyl diphosphate + Isopentenyl diphosphate -> 2-trans,6-trans,10-trans-geranylgeranyl diphosphate(3-) + Diphosphate | cytoplasm | 2.5.1.29 | ADC70_RS08460 | -
Hydroxymethylglutaryl CoA synthase | CoA + H+ + Hydroxymethylglutaryl-CoA <-> Acetoacetyl-CoA + Acetyl-CoA + H2O | cytoplasm | 2.3.3.10 | ADC70_RS07970 | -

Genes: ADC70_RS08750, ADC70_RS08460, ADC70_RS07970